KBase model GCF_001007995.1: Sulfur metabolism
Organism: Deinococcus soli (ex Cha et al. 2016)
3 reactions and 2 genes.
The model file names no subsystems; reactions are grouped by the subsystem or pathway that their identifiers have in BiGG, VMH, KEGG or MetaCyc, so a group may be only a fragment of its pathway.

1. AMP,sulfite:thioredoxin-disulfide oxidoreductase(adenosine-5'-phosphosulfate-forming) (rxn05256_c0), EC 1.8.4.10
   APS + trdrd -> AMP + H+ + Sulfite + trdox  (cytosol)
   Genes: SY84_RS02665

2. adenosine 3',5'-bisphosphate,sulfite:oxidized-thioredoxin oxidoreductase (3'-phosphoadenosine-5'-phosphosulfate -forming) (rxn05239_c0), EC 1.8.4.8
   3-phosphoadenylylsulfate + trdrd -> Adenosine 3-5-bisphosphate + H+ + Sulfite + trdox  (cytosol)
   Genes: SY84_RS02665

3. FMNH2-dependent monooxygenase (methanesulfonate) (rxn08468_c0), EC 1.14.14.34
   O2 + FMNH2 + methanesulfonate -> H2O + FMN + Formaldehyde + H+ + Sulfite  (cytosol)
   Genes: SY84_RS14460